Phenylpropanoid biosynthesis in Salmonella enterica subsp enterica serovar Hartford str 06 0676
Subsystem of AGORA2 Salmonella enterica subsp enterica serovar Hartford str 06 0676, a genome-scale metabolic model of Salmonella enterica subsp enterica serovar Hartford str 06 0676, version 2.01. It holds 4 reactions and 2 genes.

1. Coniferyl aldehyde:NADP oxidoreductase (CALDHOR)
   Coniferaldehyde + H2O + NADP+ <-> Ferulate + 2 H+ + NADPH  (cytosol)
   Genes: WP_000173208.1 or B387_RS0119300

2. Coniferyl aldehyde:NAD oxidoreductase (CALDOR)
   Coniferaldehyde + H2O + NAD+ <-> Ferulate + 2 H+ + NADH  (cytosol)
   Genes: B387_RS0119300 or WP_000173208.1

3. sinapoyl aldehyde:NADP oxidoreductase (SALDOR)
   H2O + NADP+ + Sinapaldehyde <-> 2 H+ + NADPH + Sinapate  (cytosol)
   Genes: WP_000173208.1 or B387_RS0119300

4. sinapoyl aldehyde:NAD oxidoreductase (SPLALDOR)
   H2O + NAD+ + Sinapaldehyde <-> 2 H+ + NADH + Sinapate  (cytosol)
   Genes: B387_RS0119300 or WP_000173208.1

Genes: WP_000173208.1, B387_RS0119300